Cardiolipin Biosynthesis CL(14:0/a-15:0/i-15:0/23:0) (SMP0299765)

Organism: Mus musculus
Category: Metabolite Pathway / Metabolic

Description
Cardiolipin (CL) is an important component of the inner mitochondrial membrane where it constitutes about 20% of the total lipid composition. It is essential for the optimal function of numerous enzymes that are involved in mitochondrial energy metabolism (Wikipedia). Cardiolipin biosynthesis occurs mainly in the mitochondria, but there also exists an alternative synthesis route for CDP-diacylglycerol that takes place in the endoplasmic reticulum. This second route may supplement this pathway. All membrane-localized enzymes are coloured dark green in the image. First, dihydroxyacetone phosphate (or glycerone phosphate) from glycolysis is used by the cytosolic enzyme glycerol-3-phosphate dehydrogenase [NAD(+)] to synthesize sn-glycerol 3-phosphate. Second, the mitochondrial outer membrane enzyme glycerol-3-phosphate acyltransferase esterifies an acyl-group to the sn-1 position of sn-glycerol 3-phosphate to form 1-acyl-sn-glycerol 3-phosphate (lysophosphatidic acid or LPA). Third, the enzyme 1-acyl-sn-glycerol-3-phosphate acyltransferase converts LPA into phosphatidic acid (PA or 1,2-diacyl-sn-glycerol 3-phosphate) by esterifying an acyl-group to the sn-2 position of the glycerol backbone. PA is then transferred to the inner mitochondrial membrane to continue cardiolipin synthesis. Fourth, magnesium-dependent phosphatidate cytidylyltransferase catalyzes the conversion of PA into CDP-diacylglycerol. Fifth, CDP-diacylglycerol--glycerol-3-phosphate 3-phosphatidyltransferase synthesizes phosphatidylglycerophosphate (PGP). Sixth, phosphatidylglycerophosphatase and protein-tyrosine phosphatase dephosphorylates PGP to form phosphatidylglycerol (PG). Last, cardiolipin synthase catalyzes the synthesis of cardiolipin by transferring a phosphatidyl group from a second CDP-diacylglycerol to PG. It requires a divalent metal cation cofactor.

References
PMID 3027100, PMID 3755721, PMID 3015943, PMID 1721057, PMID 16682971, PMID 16141072